Cardiolipin Biosynthesis CL(i-13:0/i-12:0/i-17:0/a-21:0)[rac] (SMP0554996)

Organism: Bos taurus
Category: Metabolite Pathway / Metabolic
Propagated by homology from SMP0376774

Summary
Cardiolipin (CL) is an important component of the inner mitochondrial membrane where it constitutes about 20% of the total lipid composition. It is essential for the optimal function of numerous enzymes that are involved in mitochondrial energy metabolism (Wikipedia). Cardiolipin biosynthesis occurs mainly in the mitochondria, but there also exists an alternative synthesis route for CDP-diacylglycerol that takes place in the endoplasmic reticulum. This second route may supplement this pathway. All membrane-localized enzymes are coloured dark green in the image. First, dihydroxyacetone phosphate (or glycerone phosphate) from glycolysis is used by the cytosolic enzyme glycerol-3-phosphate dehydrogenase [NAD(+)] to synthesize sn-glycerol 3-phosphate. Second, the mitochondrial outer membrane enzyme glycerol-3-phosphate acyltransferase esterifies an acyl-group to the sn-1 position of sn-glycerol 3-phosphate to form 1-acyl-sn-glycerol 3-phosphate (lysophosphatidic acid or LPA). Third, the enzyme 1-acyl-sn-glycerol-3-phosphate acyltransferase converts LPA into phosphatidic acid (PA or 1,2-diacyl-sn-glycerol 3-phosphate) by esterifying an acyl-group to the sn-2 position of the glycerol backbone. PA is then transferred to the inner mitochondrial membrane to continue cardiolipin synthesis. Fourth, magnesium-dependent phosphatidate cytidylyltransferase catalyzes the conversion of PA into CDP-diacylglycerol. Fifth, CDP-diacylglycerol--glycerol-3-phosphate 3-phosphatidyltransferase synthesizes phosphatidylglycerophosphate (PGP). Sixth, phosphatidylglycerophosphatase and protein-tyrosine phosphatase dephosphorylates PGP to form phosphatidylglycerol (PG). Last, cardiolipin synthase catalyzes the synthesis of cardiolipin by transferring a phosphatidyl group from a second CDP-diacylglycerol to PG. It requires a divalent metal cation cofactor.

Reactions among these elements
1. Dihydroxyacetone phosphate + NADH => Glycerol 3-phosphate + NAD; catalysed by Glycerol-3-phosphate dehydrogenase [NAD(+)], cytoplasmic (GPD1)
2. Isotridecanoyl-CoA + Glycerol 3-phosphate => Coenzyme A + LysoPA(i-13:0/0:0); catalysed by Glycerol-3-phosphate acyltransferase
3. LysoPA(i-13:0/0:0) + Isododecanoyl-CoA => PA(i-13:0/i-12:0) + Coenzyme A; catalysed by 1-Acyl-sn-glycerol-3-phosphate acyltransferase epsilon
4. Cytidine triphosphate + PA(i-13:0/i-12:0) => Pyrophosphate + CDP-DG(i-13:0/i-12:0); catalysed by Phosphatidate cytidylyltransferase 2
5. CDP-DG(i-13:0/i-12:0) + Glycerol 3-phosphate => PGP(i-13:0/i-12:0) + Cytidine monophosphate; catalysed by CDP-diacylglycerol--glycerol-3-phosphate 3-phosphatidyltransferase, mitochondrial

Proteins
Glycerol-3-phosphate dehydrogenase [NAD(+)], cytoplasmic (GPD1, Q5EA88); Glycerol-3-phosphate dehydrogenase [NAD(+)], cytoplasmic (GPD1, Q2HJE6); Phosphatidate cytidylyltransferase 2 (CDS2, A0JNC1); CDP-diacylglycerol--glycerol-3-phosphate 3-phosphatidyltransferase, mitochondrial (PGS1, Q2KJ28); Glycerol-3-phosphate acyltransferase; 1-Acyl-sn-glycerol-3-phosphate acyltransferase epsilon; Phosphatidylglycerophosphatase and protein-tyrosine phosphatase 1; Cardiolipin synthase

Genes in the diagram
GPAM, AGPAT4, PTPMT1, CRLS1

Metabolites
CDP-DG(i-13:0/i-12:0); CDP-DG(i-17:0/a-21:0); Coenzyme A; Cytidine monophosphate; Cytidine triphosphate; Dihydroxyacetone phosphate; Glycerol 3-phosphate; Hydrogen Ion; Isododecanoyl-CoA; Isotridecanoyl-CoA; LysoPA(i-13:0/0:0); NAD; NADH; PA(i-13:0/i-12:0); PG(16:0/16:0); PGP(i-13:0/i-12:0); Phosphate; Pyrophosphate; Water

References
PMID 16305752, PMID 16276094, PMID 19393038